Reactions with no subsystem in an organism or community that the file does not name
Subsystem of Generated from BioCyc Pathway/Genome Database (streppneumo/isp), a genome-scale metabolic model of an organism or community that the file does not name. It holds 213 reactions.

reaction | equation | compartment | EC | gene rule | PMID
4.2.1.58-RXN | a (R)-3-hydroxybutanoyl-[acp]: -> H2O: H2O + a crotonyl-[acp]: | CCO-CYTOSOL | - | - | -
3.1.2.14-RXN | an oleoyl-[acp]: + H2O: H2O <-> a holo-[acyl-carrier protein]: + oleate: C18H33O2 | CCO-CYTOSOL | - | - | -
3.1.4.14-RXN | a holo-[acyl-carrier protein]: + H2O: H2O -> 4'-phosphopantetheine: C11H21N2O7PS + an apo-[acp]: | CCO-CYTOSOL | - | - | -
3-OXOACYL-ACP-SYNTH-BASE-RXN | an acetyl-[acp]: + a malonyl-[acp]: <-> a holo-[acyl-carrier protein]: + an acetoacetyl-[acp]: + CO2: CO2 | CCO-CYTOSOL | - | - | -
2.3.1.41-RXN | an acyl-[acyl-carrier protein]: + a malonyl-[acp]: <-> a 3-oxoacyl-[acp]: + CO2: CO2 + a holo-[acyl-carrier protein]: | CCO-CYTOSOL | - | - | -
3-OXOACYL-ACP-REDUCT-RXN | a 3-oxoacyl-[acp]: + NADPH: C21H26N7O17P3 + H+: H -> a (3R)-3-hydroxyacyl-[acyl-carrier protein]: + NADP+: C21H25N7O17P3 | CCO-CYTOSOL | - | - | -
reduced-riboflavin:NADP+ oxidoreductase | reduced riboflavin: C17H22N4O6 + NADP+: C21H25N7O17P3 <-> 2 H+: H + riboflavin: C17H19N4O6 + NADPH: C21H26N7O17P3 | CCO-CYTOSOL | - | - | -
RXN-13008 | 3R-hydroxy-docosapentaenoyl [acp]: + NADP+: C21H25N7O17P3 <-> a 3-oxo-docosapentaenoyl [acp]: + NADPH: C21H26N7O17P3 + H+: H | CCO-CYTOSOL | - | - | -
1.2.1.13-RXN | 1,3-bisphospho-D-glycerate: C3H4O10P2 + NADPH: C21H26N7O17P3 + H+: H -> D-glyceraldehyde 3-phosphate: C3H5O6P + phosphate: HO4P + NADP+: C21H25N7O17P3 | CCO-CYTOSOL | - | - | -
D-ribose 5-phosphate,D-glyceraldehyde 3-phosphate pyridoxal 5'-phosphate-lyase | D-ribose 5-phosphate: C5H9O8P + D-glyceraldehyde 3-phosphate: C3H5O6P + ammonia: H3N <-> pyridoxal 5'-phosphate: C8H8NO6P + 4 H2O: H2O + phosphate: HO4P | CCO-CYTOSOL | - | - | -
RXN-6283 | an N10-formyl-tetrahydrofolate: + ADP: C10H12N5O10P2 + phosphate: HO4P <-> a tetrahydrofolate-glutamate: + ATP: C10H12N5O13P3 + formate: CHO2 | CCO-CYTOSOL | - | - | -
-C-C-A pyrophosphorylase | a tRNA precursor: + 2 CTP: C9H12N3O14P3 + ATP: C10H12N5O13P3 <-> a tRNA containing a 3' CCA end: + 3 diphosphate: HO7P2 | CCO-CYTOSOL | - | - | -
DNA-DIRECTED-DNA-POLYMERASE-RXN | a deoxyribonucleoside triphosphate: + DNAn: <-> diphosphate: HO7P2 + DNAn: | CCO-CYTOSOL | - | - | -
3.1.11.2-RXN | DNAn: <-> DNAn: + a nucleoside 5'-monophosphate: | CCO-CYTOSOL | - | - | -
DNA joinase | (deoxynucleotides)(m): + DNAn: + NAD+: C21H26N7O14P2 <-> (deoxynucleotides)(m): + beta-nicotinamide D-ribonucleotide: C11H14N2O8P + AMP: C10H12N5O7P | CCO-CYTOSOL | - | - | -
lipoate--GcvH protein ligase | H+: H + an apo glycine-cleavage complex H protein: + ATP: C10H12N5O13P3 + (R)-lipoate: C8H13O2S2 <-> AMP: C10H12N5O7P + diphosphate: HO7P2 + a [glycine-cleavage complex H protein] N6-lipoyl-L-lysine: | CCO-CYTOSOL | - | - | -
6.1.1.13-RXN | poly(ribitol phosphate): + D-alanine: C3H7NO2 + ATP: C10H12N5O13P3 <-> H+: H + O-D-Alanyl-poly(ribitol phosphate): + diphosphate: HO7P2 + AMP: C10H12N5O7P | CCO-CYTOSOL | - | - | -
L-lysine:[tRNAIle2]-cytidine34 ligase (AMP-forming) | a [tRNAIle2]-cytidine34: + L-lysine: C6H15N2O2 + ATP: C10H12N5O13P3 <-> a lysidine34 in tRNAIle2: + AMP: C10H12N5O7P + diphosphate: HO7P2 + 2 H+: H | CCO-CYTOSOL | - | - | -
DNA-DIRECTED-RNA-POLYMERASE-RXN | a nucleoside triphosphate: + a double-stranded RNA: <-> diphosphate: HO7P2 + a double-stranded RNA: | CCO-CYTOSOL | - | - | -
ADH | a secondary alcohol: + NAD+: C21H26N7O14P2 <-> a ketone: + NADH: C21H27N7O14P2 + H+: H | CCO-CYTOSOL | - | - | -
3-isopropylmalate dehydrogenase | (2R,3S)-3-isopropylmalate: C7H10O5 + NAD+: C21H26N7O14P2 <-> 4-methyl-2-oxopentanoate: C6H9O3 + CO2: CO2 + NADH: C21H27N7O14P2 | CCO-CYTOSOL | - | - | -
1.2.3.3-RXN | H+: H + pyruvate: C3H3O3 + phosphate: HO4P + oxygen: O2 <-> acetylphosphate: C2H3O5P + CO2: CO2 + hydrogen peroxide: H2O2 | CCO-CYTOSOL | - | - | -
2-oxoisocaproate dehydrogenase | (S)-3-methyl-2-oxopentanoate: C6H9O3 + an [apo BCAA dehydrogenase E2 protein] N6-lipoyl-L-lysine: <-> [lipoamide acyltransferase] N6-S-[2-methylbutanoyl]dihydrolipoyl-L-lysine: + CO2: CO2 | CCO-CYTOSOL | - | - | -
MBCOA-DHLIPOAMIDE-RXN | 2-methylbutanoyl-CoA: C26H40N7O17P3S + an [apo BCAA dehydrogenase E2 protein] N6-dihydrolipoyl-L-lysine: <-> [lipoamide acyltransferase] N6-S-[2-methylbutanoyl]dihydrolipoyl-L-lysine: + coenzyme A: C21H32N7O16P3S | CCO-CYTOSOL | - | - | -
2KETO-3METHYLVALERATE-RXN | (S)-3-methyl-2-oxopentanoate: C6H9O3 + NAD+: C21H26N7O14P2 + coenzyme A: C21H32N7O16P3S -> 2-methylbutanoyl-CoA: C26H40N7O17P3S + NADH: C21H27N7O14P2 + CO2: CO2 | CCO-CYTOSOL | - | - | -
2-oxoisovalerate dehydrogenase | 4-methyl-2-oxopentanoate: C6H9O3 + an [apo BCAA dehydrogenase E2 protein] N6-lipoyl-L-lysine: + H+: H <-> a [apo BCAA dehydrogenase E2 protein] N6-S-[3-methylbutanoyl]dihydrolipoyl-L-lysine: + CO2: CO2 | CCO-CYTOSOL | - | - | -
ADH | a primary alcohol: + NAD+: C21H26N7O14P2 <-> an aldehyde: + NADH: C21H27N7O14P2 + H+: H | CCO-CYTOSOL | - | - | -
ALR 1 | an alcohol: + NADP+: C21H25N7O17P3 <-> an aldehyde: + NADPH: C21H26N7O17P3 + H+: H | CCO-CYTOSOL | - | - | -
1.2.1.9-RXN | D-glyceraldehyde 3-phosphate: C3H5O6P + NADP+: C21H25N7O17P3 + H2O: H2O <-> 2 H+: H + 3-phospho-D-glycerate: C3H4O7P + NADPH: C21H26N7O17P3 | CCO-CYTOSOL | - | - | -
3PGAREARR-RXN | 3-phospho-D-glycerate: C3H4O7P -> 2-phospho-D-glycerate: C3H4O7P | CCO-CYTOSOL | - | - | -
2PGADEHYDRAT-RXN | 2-phospho-D-glycerate: C3H4O7P -> phosphoenolpyruvate: C3H2O6P + H2O: H2O | CCO-CYTOSOL | - | - | -
2.7.1.121-RXN | dihydroxyacetone: C3H6O3 + phosphoenolpyruvate: C3H2O6P -> dihydroxyacetone phosphate: C3H5O6P + pyruvate: C3H3O3 | CCO-CYTOSOL | - | - | -
2.7.3.9-RXN | phosphoenolpyruvate: C3H2O6P + a [protein]-L-histidine: <-> pyruvate: C3H3O3 + a protein-Npi-phospho-L-histidine: | CCO-CYTOSOL | - | - | -
Enzyme II of the phosphotransferase system | a protein-Npi-phospho-L-histidine: + lactose: C12H22O11 <-> a [protein]-L-histidine: + lactose 6-phosphate: C12H21O14P | CCO-CYTOSOL | - | - | -
Protein-Npi-phosphohistidine-sugar phosphotransferase | a protein-Npi-phospho-L-histidine: + D-fructose: <-> a [protein]-L-histidine: + fructose-1-phosphate: C6H11O9P | CCO-CYTOSOL | - | - | -
1PFRUCTPHOSN-RXN | ATP: C10H12N5O13P3 + fructose-1-phosphate: C6H11O9P <-> H+: H + ADP: C10H12N5O10P2 + fructose-1,6-bisphosphate: C6H10O12P2 | CCO-CYTOSOL | - | - | -
5.99.1.3-RXN | a double stranded DNA: + ATP: C10H12N5O13P3 <-> a negatively supercoiled DNA: + ADP: C10H12N5O10P2 + phosphate: HO4P | CCO-CYTOSOL | - | - | -
2.7.13.3-RXN | a [protein]-L-histidine: + ATP: C10H12N5O13P3 <-> a protein-N-phospho-L-histidine: + ADP: C10H12N5O10P2 + H+: H | CCO-CYTOSOL | - | - | -
RXN0-4261 | a supercoiled duplex DNA: + ATP: C10H12N5O13P3 <-> a single stranded DNA: + ADP: C10H12N5O10P2 + phosphate: HO4P | CCO-CYTOSOL | - | - | -
2.7.11.13-RXN | a protein: + ATP: C10H12N5O13P3 <-> a phosphoprotein: + ADP: C10H12N5O10P2 | CCO-CYTOSOL | - | - | -
Py-NPase | a pyrimidine nucleoside: + phosphate: HO4P + H+: H <-> a pyrimidine base: + alpha-D-ribose-1-phosphate: C5H9O8P | CCO-CYTOSOL | - | - | -
PNPase | a purine ribonucleoside: + phosphate: HO4P <-> a purine base: + alpha-D-ribose-1-phosphate: C5H9O8P | CCO-CYTOSOL | - | - | -
RXN-14029 | a purine 2'-deoxyribonucleoside: + phosphate: HO4P <-> a purine base: + 2'-deoxy-alpha-D-ribose 1-phosphate: C5H9O7P | CCO-CYTOSOL | - | - | -
PPT-phosphatase | a protein-L-tyrosine phosphate: + H2O: H2O <-> phosphate: HO4P + a [protein]-L-tyrosine: | CCO-CYTOSOL | - | - | -
RXN0-5184 | a 1,4-alpha-D-glucan: + phosphate: HO4P <-> a 1,4-alpha-D-glucan: + alpha-D-glucose 1-phosphate: C6H11O9P | CCO-CYTOSOL | - | - | -
RXN-10639 | alpha-D-glucose 1-phosphate: C6H11O9P -> beta-D-glucose 1-phosphate: C6H11O9P | CCO-CYTOSOL | - | - | -
RXN-12392 | a linear malto-oligosaccharide: + phosphate: HO4P <-> alpha-D-glucose 1-phosphate: C6H11O9P + a linear malto-oligosaccharide: | CCO-CYTOSOL | - | - | -
glycogen phosphorylase | a glycogen: + phosphate: HO4P <-> alpha-D-glucose 1-phosphate: C6H11O9P + maltotetraose: C24H42O21 | CCO-CYTOSOL | - | - | -
(1->4)-alpha-D-glucan:(1->4)-alpha-D-glucan 6-alpha-D-[(1->4)-alpha-D-glucano]-transferase | a 1,4-alpha-D-glucan: -> starch: + H2O: H2O | CCO-CYTOSOL | - | - | -
1,4-alpha-D-glucan glucanohydrolase | starch: + H2O: H2O <-> a large-branched glucan: | CCO-CYTOSOL | - | - | -
R-enzyme | a large-branched glucan: + H2O: H2O <-> a long-linear glucan: | CCO-CYTOSOL | - | - | -
(1->4)-alpha-D-glucan:(1->4)-alpha-D-glucan 4-alpha-D-glycosyltransferase | a long-linear glucan: + alpha-D-glucose: C6H12O6 <-> a short glucan: + a short glucan: | CCO-CYTOSOL | - | - | -
1,4-alpha-D-glucan glucanohydrolase | a long-linear glucan: + H2O: H2O <-> a short glucan: | CCO-CYTOSOL | - | - | -
3.2.1.1-RXN | starch: + H2O: H2O <-> beta-maltose: C12H22O11 + glucose: C6H12O6 | CCO-CYTOSOL | - | - | -
3.2.1.70-RXN | a dextran: + H2O: H2O <-> glucose: C6H12O6 | CCO-CYTOSOL | - | - | -
BC1960 | a peptidoglycan: C95H152N8O28P2 + H2O: H2O <-> a deacetylated peptidoglycan: C93H151N8O27P2 + acetate: C2H3O2 + H+: H | CCO-CYTOSOL | - | - | -
3.5.1.80-RXN | H2O: H2O + N-acetyl-D-galactosamine-6-phosphate: C8H14NO9P <-> acetate: C2H3O2 + D-galactosamine-6-phosphate: C6H13NO8P | CCO-CYTOSOL | - | - | -
RXN-13873 | cyclic ADP-ribose: C15H20N5O13P2 + H2O: H2O <-> ADP-D-ribose: C15H21N5O14P2 + H+: H | CCO-CYTOSOL | - | - | -
3.5.1.88-RXN | H2O: H2O + formyl-L-methionyl peptide: <-> H+: H + methionyl peptide: + formate: CHO2 | CCO-CYTOSOL | - | - | -
1.2.1.2-RXN | formate: CHO2 + NAD+: C21H26N7O14P2 -> CO2: CO2 + NADH: C21H27N7O14P2 | CCO-CYTOSOL | - | - | -
1.5.1.7-RXN | L-saccharopine: C11H19N2O6 + H2O: H2O + NAD+: C21H26N7O14P2 <-> 2-oxoglutarate: C5H4O5 + L-lysine: C6H15N2O2 + NADH: C21H27N7O14P2 + H+: H | CCO-CYTOSOL | - | - | -
6.3.2.7-RXN | UDP-N-acetylmuramoyl-L-alanyl-D-glutamate: C28H39N5O23P2 + L-lysine: C6H15N2O2 + ATP: C10H12N5O13P3 -> H+: H + phosphate: HO4P + UDP-N-acetylmuramoyl-L-alanyl-gamma-D-glutamyl-L-lysine: C34H52N7O24P2 + ADP: C10H12N5O10P2 | CCO-CYTOSOL | - | - | -
6.3.2.10-RXN | UDP-N-acetylmuramoyl-L-alanyl-gamma-D-glutamyl-L-lysine: C34H52N7O24P2 + D-alanyl-D-alanine: C6H12N2O3 + ATP: C10H12N5O13P3 -> H+: H + UDP-N-acetyl-alpha-D-muramoyl-L-alanyl-gamma-D-glutamyl-L-lysyl-D-alanyl-D-alanine: C40H62N9O26P2 + phosphate: HO4P + ADP: C10H12N5O10P2 | CCO-CYTOSOL | - | - | -
3.4.17.14-RXN | UDP-N-acetyl-alpha-D-muramoyl-L-alanyl-gamma-D-glutamyl-L-lysyl-D-alanyl-D-alanine: C40H62N9O26P2 + H2O: H2O -> UDP-N-acetylmuramoyl-L-alanyl-gamma-D-glutamyl-L-lysyl-D-alanine: C37H57N8O25P2 + D-alanine: C3H7NO2 | CCO-CYTOSOL | - | - | -
3.4.16.4-RXN | a lipid II: + H2O: H2O <-> a N-acetylglucosamine--N-acetylmuramyl-(tetrapeptide) pyrophosphoryl-undecaprenol: + D-alanine: C3H7NO2 | CCO-CYTOSOL | - | - | -
RXN-11811 | ammonia: H3N + H+: H <-> ammonium: H4N | CCO-CYTOSOL | - | - | -
DPNH diaphorase | NADH: C21H27N7O14P2 + H+: H + an oxidized electron acceptor: <-> NAD+: C21H26N7O14P2 + a reduced electron acceptor: | CCO-CYTOSOL | - | - | -
3-ISOPROPYLMALDEHYDROG-RXN | (2R,3S)-3-isopropylmalate: C7H10O5 + NAD+: C21H26N7O14P2 -> (2S)-2-isopropyl-3-oxosuccinate: C7H8O5 + NADH: C21H27N7O14P2 + H+: H | CCO-CYTOSOL | - | - | -
1.5.1.20-RXN | 5,10-methylenetetrahydrofolate: C20H21N7O6 + H+: H + NADH: C21H27N7O14P2 -> 5-methyl-tetrahydrofolate: C20H23N7O6 + NAD+: C21H26N7O14P2 | CCO-CYTOSOL | - | - | -
RXN-13872 | NAD+: C21H26N7O14P2 <-> cyclic ADP-ribose: C15H20N5O13P2 + nicotinamide: C6H6N2O | CCO-CYTOSOL | - | - | -
1.1.1.178-RXN | NAD+: C21H26N7O14P2 + 2-methyl-3-hydroxybutyryl-CoA: C26H40N7O18P3S -> H+: H + NADH: C21H27N7O14P2 + 2-methylacetoacetyl-CoA: C26H38N7O18P3S | CCO-CYTOSOL | - | - | -
1.8.1.4-RXN | a [lipoyl-carrier protein] N6-dihydrolipoyl-L-lysine: + NAD+: C21H26N7O14P2 <-> a [lipoyl-carrier protein] N6-lipoyl-L-lysine: + NADH: C21H27N7O14P2 + H+: H | CCO-CYTOSOL | - | - | -
Dihydrolipoamide:NAD+ oxidoreductase | dihydrolipoamide: C8H17NOS2 + NAD+: C21H26N7O14P2 <-> H+: H + lipoamide: C8H15NOS2 + NADH: C21H27N7O14P2 | CCO-CYTOSOL | - | - | -
DyP | Reactive Blue 5: C29H21N7O11S3Cl + hydrogen peroxide: H2O2 <-> phthalate: C8H4O4 + 2,2'-disulfonyl azobenzene: C12H8N2O6S2 + 3-[(4-amino-6-chloro-1,3,5-triazin-2-yl)amino]benzenesulfonate: C9H7N5O3SCl + 4 H+: H | CCO-CYTOSOL | - | - | -
2.1.1.19-RXN | H+: H + dimethyl sulfide: C2H6S + 5-methyl-tetrahydrofolate: C20H23N7O6 -> tetrahydrofolate: C19H21N7O6 + trimethyl sulfonium: C3H9S | CCO-CYTOSOL | - | - | -
10-formyltetrahydrofolate:L-methionyl-tRNA N-formyltransferase | 10-formyl-tetrahydrofolate: C20H21N7O7 + L-methionyl-tRNAfmet: <-> tetrahydrofolate: C19H21N7O6 + N-formyl-L-methionyl-tRNAfmet: | CCO-CYTOSOL | - | - | -
2.7.7.15-RXN | H+: H + phosphocholine: C5H13NO4P + CTP: C9H12N3O14P3 -> CDP-choline: C14H25N4O11P2 + diphosphate: HO7P2 | CCO-CYTOSOL | - | - | -
phosphatidate cytidylyltransferase | CTP: C9H12N3O14P3 + a 2,3,4-saturated L-phosphatidate: + H+: H -> diphosphate: HO7P2 + a CDP-2,3,4-saturated-diacylglycerol: | CCO-CYTOSOL | - | - | -
2.7.7.13-RXN | H+: H + alpha-D-mannose 1-phosphate: C6H11O9P + GTP: C10H12N5O14P3 -> GDP-alpha-D-mannose: C16H23N5O16P2 + diphosphate: HO7P2 | CCO-CYTOSOL | - | - | -
4.3.1.4-RXN | 5-formiminotetrahydrofolate: C20H22N8O6 + H+: H -> ammonia: H3N + 5,10-methenyltetrahydrofolate: C20H20N7O6 | CCO-CYTOSOL | - | - | -
1.2.4.4-RXN | 3-methyl-2-oxobutanoate: C5H7O3 + an [apo BCAA dehydrogenase E2 protein] N6-lipoyl-L-lysine: + H+: H -> an [apo BCAA dehydrogenase E2 protein] N6-S-[2-methylpropanoyl]dihydrolipoyl-L-lysine: + CO2: CO2 | CCO-CYTOSOL | - | - | -
2.3.1.168-RXN | an [apo BCAA dehydrogenase E2 protein] N6-S-[2-methylpropanoyl]dihydrolipoyl-L-lysine: + coenzyme A: C21H32N7O16P3S -> isobutanoyl-CoA: C25H38N7O17P3S + an [apo BCAA dehydrogenase E2 protein] N6-dihydrolipoyl-L-lysine: | CCO-CYTOSOL | - | - | -
1,3-diphosphoglycerate phosphatase | H2O: H2O + an acyl phosphate: <-> phosphate: HO4P + a carboxylate: + H+: H | CCO-CYTOSOL | - | - | -
S-adenosyl-L-methionine:tRNA (guanine9-N1)-methyltransferase | guanine9 in tRNA: + S-adenosyl-L-methionine: C15H23N6O5S <-> N1-methylguanine9 in tRNA: + S-adenosyl-L-homocysteine: C14H20N6O5S + H+: H | CCO-CYTOSOL | - | - | -
MJ0883 (gene name) | guanine37 in tRNA: + S-adenosyl-L-methionine: C15H23N6O5S <-> N1-methylguanine37 in tRNA: + S-adenosyl-L-homocysteine: C14H20N6O5S + H+: H | CCO-CYTOSOL | - | - | -
23S rRNA (guanine745-N1)-methyltransferase | guanine745 in 23S rRNA: + S-adenosyl-L-methionine: C15H23N6O5S <-> N1-methylguanine745 in 23S rRNA: + S-adenosyl-L-homocysteine: C14H20N6O5S + H+: H | CCO-CYTOSOL | - | - | -
7-methylguanine transfer ribonucleate methylase | guanine46 in tRNA: + S-adenosyl-L-methionine: C15H23N6O5S <-> N7-methylguanine46 in tRNA: + S-adenosyl-L-homocysteine: C14H20N6O5S | CCO-CYTOSOL | - | - | -
1.1.1.34-RXN | 2 H+: H + 2 NADPH: C21H26N7O17P3 + (S)-3-hydroxy-3-methylglutaryl-CoA: C27H39N7O20P3S -> 2 NADP+: C21H25N7O17P3 + coenzyme A: C21H32N7O16P3S + (R)-mevalonate: C6H11O4 | CCO-CYTOSOL | - | - | -
RXN-13805 | hexadecanedioyl-CoA: C37H60N7O19P3S + sn-glycerol-3-phosphate: C3H7O6P <-> coenzyme A: C21H32N7O16P3S + 1-C16:0-DCA-2-LPA: C19H35O9P | CCO-CYTOSOL | - | - | -
2.3.1.128-RXN | a ribosomal protein-L-alanine: + acetyl-CoA: C23H34N7O17P3S <-> a ribosomal protein-N-acetyl-L-alanine: + coenzyme A: C21H32N7O16P3S | CCO-CYTOSOL | - | - | -
1.2.1.25-RXN | 3-methyl-2-oxobutanoate: C5H7O3 + coenzyme A: C21H32N7O16P3S + NAD+: C21H26N7O14P2 -> isobutanoyl-CoA: C25H38N7O17P3S + CO2: CO2 + NADH: C21H27N7O14P2 | CCO-CYTOSOL | - | - | -
L-asparaginyl-tRNAasn hydrolase | L-asparaginyl-tRNAasn: + H2O: H2O <-> L-asparagine: C4H8N2O3 + tRNAasn: + 2 H+: H | CCO-CYTOSOL | - | - | -
2.7.7.60-RXN | H+: H + 2-C-methyl-D-erythritol-4-phosphate: C5H11O7P + CTP: C9H12N3O14P3 -> 4-(cytidine 5'-diphospho)-2-C-methyl-D-erythritol: C14H23N3O14P2 + diphosphate: HO7P2 | CCO-CYTOSOL | - | - | -
2.7.1.148-RXN | 4-(cytidine 5'-diphospho)-2-C-methyl-D-erythritol: C14H23N3O14P2 + ATP: C10H12N5O13P3 -> H+: H + 2-phospho-4-(cytidine 5'-diphospho)-2-C-methyl-D-erythritol: C14H22N3O17P3 + ADP: C10H12N5O10P2 | CCO-CYTOSOL | - | - | -
GST-RXN | 1-chloro-2,4-dinitrobenzene: C6H3N2O4Cl + glutathione: C10H16N3O6S <-> H+: H + 2,4-dinitrophenyl-S-glutathione: C16H18N5O10S + chloride: Cl | CCO-CYTOSOL | - | - | -
2.7.7.8-RXN | a single-stranded RNA: + phosphate: HO4P <-> a single-stranded RNA: + a nucleoside diphosphate: | CCO-CYTOSOL | - | - | -
3.1.26.3-RXN | RNase III mRNA processing substrate: <-> RNase III processing product mRNA: + 2 a single-stranded RNA: | CCO-CYTOSOL | - | - | -
1.5.1.15-RXN | 5,10-methylenetetrahydrofolate: C20H21N7O6 + NAD+: C21H26N7O14P2 -> 5,10-methenyltetrahydrofolate: C20H20N7O6 + NADH: C21H27N7O14P2 | CCO-CYTOSOL | - | - | -
3-HYDROXYISOBUTYRATE-DEHYDROGENASE-RXN | (S)-3-hydroxy-isobutanoate: C4H7O3 + NAD+: C21H26N7O14P2 -> H+: H + NADH: C21H27N7O14P2 + (S)-methylmalonate-semialdehyde: C4H5O3 | CCO-CYTOSOL | - | - | -
RXN-14056 | (R)-methylmalonate-semialdehyde: C4H5O3 <-> (S)-methylmalonate-semialdehyde: C4H5O3 | CCO-CYTOSOL | - | - | -
2.6.1.22-RXN | 2-oxoglutarate: C5H4O5 + (S)-3-amino-2-methylpropanoate: C4H9NO2 <-> L-glutamate: C5H8NO4 + (S)-methylmalonate-semialdehyde: C4H5O3 | CCO-CYTOSOL | - | - | -
3.4.11.7-RXN | a [protein] N-terminal L-glutamate: + H2O: H2O <-> L-glutamate: C5H8NO4 + a peptide: | CCO-CYTOSOL | - | - | -
2.6.1.57-RXN | an aromatic amino acid: + 2-oxoglutarate: C5H4O5 <-> an aromatic oxo-acid: + L-glutamate: C5H8NO4 | CCO-CYTOSOL | - | - | -
3.5.1.28-RXN | a peptidoglycan: C95H152N8O28P2 + H2O: H2O <-> N-acetylmuramate: C11H18NO8 + a peptide: | CCO-CYTOSOL | - | - | -
3.4.21.92-RXN | a protein: <-> a peptide: + a peptide: | CCO-CYTOSOL | - | - | -
3.4.21.89-RXN | a peptide with a leader sequence: + H2O: H2O <-> a peptide: + a leader sequence: | CCO-CYTOSOL | - | - | -
3.4.21.26-RXN | a protein: <-> a peptide: + a peptide: | CCO-CYTOSOL | - | - | -
3.4.14.11-RXN | a protein: + H2O: H2O <-> a dipeptide: + a peptide: | CCO-CYTOSOL | - | - | -
3.4.11.4-RXN | a tripeptide: + H2O: H2O <-> a dipeptide: + a standard alpha amino acid: | CCO-CYTOSOL | - | - | -
3.4.13.9-RXN | a dipeptide with proline at the C-terminal: + H2O: H2O <-> L-proline: C5H9NO2 + a standard alpha amino acid: | CCO-CYTOSOL | - | - | -
3.4.13.21-RXN | a dipetide with L-aspartate at the N-terminal: + H2O: H2O <-> L-aspartate: C4H6NO4 + a standard alpha amino acid: | CCO-CYTOSOL | - | - | -
RXN0-5051 | a protein: + H2O: H2O <-> a standard alpha amino acid: + a peptide: | CCO-CYTOSOL | - | - | -
RXN0-5051 | a protein: + H2O: H2O <-> a peptide: + a standard alpha amino acid: | CCO-CYTOSOL | - | - | -
3.4.11.18-RXN | a peptide with N-terminal L-methionine: + H2O: H2O <-> L-methionine: C5H11NO2S + a peptide: | CCO-CYTOSOL | - | - | -
PFL activase | a [formate C acetyltransferase]-glycine: + S-adenosyl-L-methionine: C15H23N6O5S + a reduced flavodoxin: C17H21N4O9P <-> a [formate C acetyltransferase]-glycin -2-yl radical: + 5'-deoxyadenosine: C10H13N5O3 + L-methionine: C5H11NO2S + a flavodoxin semiquinone: | CCO-CYTOSOL | - | - | -
3.4.21.53-RXN | a protein: <-> a peptide: + a peptide: | CCO-CYTOSOL | - | - | -
3.4.21.92-RXN | a protein: <-> a peptide: + a peptide: | CCO-CYTOSOL | - | - | -
3.4.11.1-RXN | a peptide: + H2O: H2O -> a standard alpha amino acid: + a peptide: | CCO-CYTOSOL | - | - | -
3.4.24.11-RXN | a protein: <-> a peptide: + a peptide: | CCO-CYTOSOL | - | - | -
RXN-7838 | a (3R)-3-hydroxyacyl-CoA: <-> a cis-2-enoyl-CoA: + H2O: H2O | CCO-CYTOSOL | - | - | -
3.2.1.23-RXN | a beta-D-galactoside: + H2O: H2O <-> a non galactosylated galactose acceptor: + beta-D-galactose: C6H12O6 | CCO-CYTOSOL | - | - | -
3.2.1.96-RXN | a glycopeptide-D-mannosyl-N4-(N-acetyl-D-glucosaminyl)2-asparagine: + H2O: H2O <-> N-acetyl-D-glucosamine-asparagine: + a glycopeptide-D-mannosyl-N4-N-acetyl-D-glucosamine: | CCO-CYTOSOL | - | - | -
3.1.1.23-RXN | a 1-monoglyceride: + H2O: H2O -> a fatty acid: + glycerol: C3H8O3 + H+: H | CCO-CYTOSOL | - | - | -
alpha-D-galactosidase | an alpha-D-galactoside: + H2O: H2O <-> alpha-D-galactose: C6H12O6 + an organic molecule: | CCO-CYTOSOL | - | - | -
RXN-11622 | an N-acetyl-beta-D-galactosalaminyl-[glycan]: + H2O: H2O <-> a glycan: + N-acetyl-beta-D-galactosamine: C8H15NO6 | CCO-CYTOSOL | - | - | -
peptidoglycan transpeptidase (Gtam-negative bacteria) | a peptidoglycan dimer (meso-diaminopimelate containing): C135H214N16O49P2 + 2 H2O: H2O -> a peptidoglycan with D,D cross-links (meso-diaminopimelate containing): C203H318N28O87P2 + di-trans,octa-cis-undecaprenyl diphosphate: C55H89O7P2 + 2 D-alanine: C3H7NO2 | CCO-CYTOSOL | - | - | -
3.2.1.52-RXN | an N-acetyl-beta-D-hexosaminide: + H2O: H2O <-> an N-acetyl-beta-D-hexosamine: C8H15NO6 + an alcohol: | CCO-CYTOSOL | - | - | -
6-PHOSPHO-BETA-GALACTOSIDASE-RXN | a 6-phospho-beta-D-galactoside: + H2O: H2O <-> D-galactose 6-phosphate: C6H11O9P + an alcohol: | CCO-CYTOSOL | - | - | -
RXN0-5468 | a reduced thioredoxin: + an organic hydroperoxide: <-> an oxidized thioredoxin: + an alcohol: + H2O: H2O | CCO-CYTOSOL | - | - | -
MsrA | a [protein]-L-methionine: + an oxidized thioredoxin: + H2O: H2O <-> a protein-L-methionine-(S)-S-oxide: + a reduced thioredoxin: | CCO-CYTOSOL | - | - | -
1.17.4.2-RXN | a deoxyribonucleoside triphosphate: + an oxidized thioredoxin: + H2O: H2O <-> a ribonucleoside triphosphate: + a reduced thioredoxin: | CCO-CYTOSOL | - | - | -
3.4.23.36-RXN | a prolipoprotein: + H2O: H2O <-> a lipoprotein: + a cleaved lipoprotein signal peptide: | CCO-CYTOSOL | - | - | -
3.1.11.6-RXN | a single stranded DNA: + H2O: H2O <-> a ribonucleoside 5'-monophosphate: + a single-stranded oligodeoxyribonucleotide: | CCO-CYTOSOL | - | - | -
RXN0-5395 | nigerose: C12H22O11 + H2O: H2O <-> 2 alpha-D-glucose: C6H12O6 | CCO-CYTOSOL | - | - | -
3.6.5.3-RXN | GTP: C10H12N5O14P3 + H2O: H2O -> H+: H + GDP: C10H12N5O11P2 + phosphate: HO4P | CCO-CYTOSOL | - | - | -
6PGLUCONOLACT-RXN | 6-phospho D-glucono-1,5-lactone: C6H9O9P + H2O: H2O -> H+: H + 6-phospho D-gluconate: C6H10O10P | CCO-CYTOSOL | - | - | -
6PGLUCONDEHYDROG-RXN | 6-phospho D-gluconate: C6H10O10P + NAD(P)+: -> D-ribulose 5-phosphate: C5H9O8P + CO2: CO2 + NAD(P)H: | CCO-CYTOSOL | - | - | -
RXN0-7023 | RNase R degradation substrate RNA: + H2O: H2O <-> a nucleoside 5'-monophosphate: + a diribonucleotide: | CCO-CYTOSOL | - | - | -
3.1.26.4-RXN | a RNA-DNA hybrid: + H2O: H2O <-> a DNA: + a nucleoside 5'-monophosphate: | CCO-CYTOSOL | - | - | -
RXN-9985 | a beta-D-fructofuranoside: + H2O: H2O <-> a beta-D-fructofuranoside: + beta-D-fructofuranose: C6H12O6 | CCO-CYTOSOL | - | - | -
6.3.5.7-RXN | L-glutamine: C5H10N2O3 + L-glutamyl-tRNAGln: + ATP: C10H12N5O13P3 + H2O: H2O -> L-glutamate: C5H8NO4 + L-glutaminyl-tRNAgln: + phosphate: HO4P + ADP: C10H12N5O10P2 + H+: H | CCO-CYTOSOL | - | - | -
6-PHOSPHO-BETA-GLUCOSIDASE-RXN | 6-phospho-beta-D-glucosyl-(1,4)-D-glucose: C12H21O14P + H2O: H2O <-> beta-D-glucose: C6H12O6 + beta-D-glucose 6-phosphate: C6H11O9P | CCO-CYTOSOL | - | - | -
3.2.1.33-RXN | a limit dextrin with short branches: + H2O: H2O -> a debranched limit dextrin: + beta-D-glucose: C6H12O6 | CCO-CYTOSOL | - | - | -
3.2.1.135-RXN | pullulan: + H2O: H2O <-> panose: C18H32O16 | CCO-CYTOSOL | - | - | -
3.1.26.11-RXN | a tRNA precursor: + H2O: H2O <-> mature tRNA: + a single-stranded oligoribonucleotide: | CCO-CYTOSOL | - | - | -
3-methyladenine DNA glycosylase I | a DNA with alkylated adenine: + H2O: H2O <-> a DNA containing a purinic site: + 3-methyladenine: C6H7N5 | CCO-CYTOSOL | - | - | -
RXN0-6994 | methyl beta-D-glucoside 6-phosphate: + H2O: H2O -> beta-D-glucose 6-phosphate: C6H11O9P + methanol: CH4O | CCO-CYTOSOL | - | - | -
R-enzyme | pullulan: + H2O: H2O <-> maltotriose: C18H32O16 | CCO-CYTOSOL | - | - | -
RXN0-5181 | a 1,4-alpha-D-glucan: + H2O: H2O <-> a 1,4-alpha-D-glucan: + maltohexaose: C36H62O31 | CCO-CYTOSOL | - | - | -
2-ISOPROPYLMALATESYN-RXN | 3-methyl-2-oxobutanoate: C5H7O3 + acetyl-CoA: C23H34N7O17P3S + H2O: H2O -> H+: H + (2S)-2-isopropylmalate: C7H10O5 + coenzyme A: C21H32N7O16P3S | CCO-CYTOSOL | - | - | -
3-ISOPROPYLMALISOM-RXN | (2S)-2-isopropylmalate: C7H10O5 -> 2-isopropylmaleate: C7H8O4 + H2O: H2O | CCO-CYTOSOL | - | - | -
3.1.1.72-RXN | acetylxylan: + H2O: H2O -> xylan: + acetate: C2H3O2 | CCO-CYTOSOL | - | - | -
N-substituted aminoacyl transfer RNA hydrolase | H2O: H2O + N-substituted aminoacyl-tRNA: <-> a tRNA: + an N-modified amino acid: | CCO-CYTOSOL | - | - | -
3.2.1.18-RXN | a sialyloligosaccharide: + H2O: H2O <-> an oligosaccharide: + N-acetylneuraminate: C11H18NO9 | CCO-CYTOSOL | - | - | -
3.2.1.26-RXN | sucrose-6-phosphate: C12H21O14P + H2O: H2O -> beta-D-glucose 6-phosphate: C6H11O9P + beta-D-fructofuranose: C6H12O6 | CCO-CYTOSOL | - | - | -
3.1.2.21-RXN | a dodecanoyl-[acp]: + H2O: H2O -> a holo-[acyl-carrier protein]: + laurate: C12H23O2 + H+: H | CCO-CYTOSOL | - | - | -
3-HYDROXYISOBUTYRYL-COA-HYDROLASE-RXN | (S)-3-hydroxy-isobutanoyl-CoA: C25H38N7O18P3S + H2O: H2O -> (S)-3-hydroxy-isobutanoate: C4H7O3 + H+: H + coenzyme A: C21H32N7O16P3S | CCO-CYTOSOL | - | - | -
3.2.2.23-RXN | a DNA containing ring-opened 7-methylguanine: + H2O: H2O <-> 2,6-diamino-4-hydroxy-5-formamidopyrimidine: C5H7N5O2 + DNAn: | CCO-CYTOSOL | - | - | -
3-isopropylmalate dehydratase | (2R,3S)-3-isopropylmalate: C7H10O5 <-> (2S)-2-isopropylmalate: C7H10O5 | CCO-CYTOSOL | - | - | -
RXN0-5021 | a single stranded DNA: <-> a short RNA Segment: | CCO-CYTOSOL | - | - | -
5.99.1.2-RXN | a negatively supercoiled DNA: <-> a relaxed DNA: | CCO-CYTOSOL | - | - | -
2.7.1.69-RXN | a protein-Npi-phospho-L-histidine: + a sugar: <-> a [protein]-L-histidine: + a sugar phosphate: | CCO-CYTOSOL | - | - | -
2.5.1.19-RXN | shikimate-3-phosphate: C7H8O8P + phosphoenolpyruvate: C3H2O6P -> 5-enolpyruvyl-shikimate-3-phosphate: C10H9O10P + phosphate: HO4P | CCO-CYTOSOL | - | - | -
2-METHYLACYL-COA-DEHYDROGENASE-RXN | 2-methylbutanoyl-CoA: C26H40N7O17P3S + an oxidized electron-transfer flavoprotein: -> (E)-2-methylcrotonoyl-CoA: C26H38N7O17P3S + a reduced electron-transfer flavoprotein: | CCO-CYTOSOL | - | - | -
6PFRUCTPHOS-RXN | ATP: C10H12N5O13P3 + D-fructose 6-phosphate: C6H11O9P -> H+: H + ADP: C10H12N5O10P2 + fructose-1,6-bisphosphate: C6H10O12P2 | CCO-CYTOSOL | - | - | -
5-FORMYL-THF-CYCLO-LIGASE-RXN | 5-formyl-tetrahydrofolate: C20H21N7O7 + ATP: C10H12N5O13P3 -> 5,10-methenyltetrahydrofolate: C20H20N7O6 + ADP: C10H12N5O10P2 + phosphate: HO4P | CCO-CYTOSOL | - | - | -
3-HYDROXYDECANOYL-ACP-DEHYDR-RXN | a (3R)-3-hydroxyacyl-[acyl-carrier protein]: -> a trans-2-enoyl-[acyl-carrier protein]: + H2O: H2O | CCO-CYTOSOL | - | - | -
5.3.3.14-RXN | a trans-delta2-decenoyl-[acp]: -> a cis-delta3-decenoyl-[acp]: | CCO-CYTOSOL | - | - | -
4.3.1.17-RXN | L-serine: C3H7NO3 -> H+: H + pyruvate: C3H3O3 + ammonia: H3N | CCO-CYTOSOL | - | - | -
2.3.1.179-RXN | a palmitoleoyl-[acp]: + a malonyl-[acp]: -> a 3-oxo-cis-vaccenoyl-[acp]: + CO2: CO2 + a holo-[acyl-carrier protein]: | CCO-CYTOSOL | - | - | -
3.1.26.5-RXN | a tRNA precursor with a 5' extension and a short 3' extension: -> a tRNA precursor with a short 3' extension: + a single-stranded RNA: | CCO-CYTOSOL | - | - | -
2.1.1.63-RXN | a [protein]-L-cysteine: + a DNA containing 6-O-methylguanine: <-> a [protein]-S-methyl-L-cysteine: + DNA (without 6-O-methylguanine): | CCO-CYTOSOL | - | - | -
1TRANSKETO-RXN | D-ribose 5-phosphate: C5H9O8P + D-xylulose 5-phosphate: C5H9O8P -> D-sedoheptulose 7-phosphate: C7H13O10P + D-glyceraldehyde 3-phosphate: C3H5O6P | CCO-CYTOSOL | - | - | -
2TRANSKETO-RXN | D-erythrose 4-phosphate: C4H7O7P + D-xylulose 5-phosphate: C5H9O8P -> D-fructose 6-phosphate: C6H11O9P + D-glyceraldehyde 3-phosphate: C3H5O6P | CCO-CYTOSOL | - | - | -
RXN-13720 | D-glucose 6-phosphate: C6H11O9P <-> D-fructose 6-phosphate: C6H11O9P | CCO-CYTOSOL | - | - | -
2.8.3.9-RXN | n-butanoate: C4H7O2 + acetoacetyl-CoA: C25H36N7O18P3S -> butanoyl-CoA: C25H38N7O17P3S + acetoacetate: C4H5O3 | CCO-CYTOSOL | - | - | -
(-)-menthone,NADPH:oxygen oxidoreductase | a 7-hydroxy-4-isopropenyl-7-methyloxepan-2-one: C10H16O3 -> a 3-isopropenyl-6-oxoheptanoate: C10H15O3 | CCO-CYTOSOL | - | - | -
RXN0-5363 | lactose: C12H22O11 <-> allolactose: C12H22O11 | CCO-CYTOSOL | - | - | -
Pus9p | a tRNA uridine32: <-> a pseudouridine32 in tRNA: | CCO-CYTOSOL | - | - | -
23S rRNA pseudouridine2457 synthase | a 23S rRNA uridine2457: <-> a 23S rRNA pseudouridine2457: | CCO-CYTOSOL | - | - | -
2-(alpha-hydroxyethyl)-TPP:[dihydrolipoyllysine-residue acetyltransferase]-lipoyllysine acetyltransferase | 2-(alpha-hydroxyethyl)thiamine diphosphate: C14H20N4O8P2S + a [pyruvate dehydrogenase E2 protein] N6-lipoyl-L-lysine: <-> a [pyruvate dehydrogenase E2 protein] N6-S-acetyldihydrolipoyl-L-lysine: + thiamin diphosphate: C12H16N4O7P2S | CCO-CYTOSOL | - | - | -
3.4.24.13-RXN | an immunoglobulin IgA1: <-> fragments of immunoglobulin IgA1: | CCO-CYTOSOL | - | - | -
23S rRNA pseudouridine955/2504/2580 synthase | a 23S rRNA uridine955/2504/2580: <-> a 23S rRNA pseudouridine955/2504/2580: | CCO-CYTOSOL | - | - | -
23S rRNA pseudouridine2604 synthase | a uridine2604 in 23S rRNA: <-> a 23S rRNA pseudouridine2604: | CCO-CYTOSOL | - | - | -
23S rRNA pseudouridine1911/1915/1917 synthase | a 23S rRNA uridine1911/1915/1917: <-> a 23S rRNA pseudouridine1911/1915/1917: | CCO-CYTOSOL | - | - | -
1.11.1.12-RXN | a lipid hydroperoxide: + 2 glutathione: C10H16N3O6S -> a lipid: + glutathione disulfide: C20H30N6O12S2 + 2 H2O: H2O | CCO-CYTOSOL | - | - | -
3-OXOACYL-ACP-SYNTH-RXN | a 2,3,4-saturated fatty acyl-[acp]: + a malonyl-[acp]: -> a 3-oxoacyl-[acp]: + CO2: CO2 + a holo-[acyl-carrier protein]: | CCO-CYTOSOL | - | - | -
3.1.22.4-RXN | DNA combined with exogenous DNA to form a recombinational junction: <-> resolution of recombinational junction formation of two intact strands: | CCO-CYTOSOL | - | - | -
UDG (ambiguous) | a DNA with uracil: <-> an AP (apurinic or apyrimidinic) site created by glycosylic bond cleavage: + uracil: C4H4N2O2 | CCO-CYTOSOL | - | - | -
RXN0-2602 | a damaged DNA (purine or pyrimidine): <-> an AP (apurinic or apyrimidinic) site created by glycosylic bond cleavage: | CCO-CYTOSOL | - | - | -
5.1.3.9-RXN | an N-acyl-D-glucosamine 6-phosphate: <-> an N-acyl-alpha-D-mannosamine 6-phosphate: | CCO-CYTOSOL | - | - | -
RXN0-2601 | a damaged DNA pyrimidine: <-> a DNA containing a apyrimidinic site: | CCO-CYTOSOL | - | - | -
4.2.99.18-RXN | a DNA containing an AP site: <-> a 5'-phosphopolynucleotide: + a 3'-terminal unsaturated sugar: | CCO-CYTOSOL | - | - | -
2.8.1.6-RXN | a sulfurated [sulfur carrier]: + dethiobiotin: C10H17N2O3 + 2 S-adenosyl-L-methionine: C15H23N6O5S -> an unsulfurated [sulfur carrier]: + biotin: C10H15N2O3S + 2 5'-deoxyadenosine: C10H13N5O3 + 2 L-methionine: C5H11NO2S + H+: H | CCO-CYTOSOL | - | - | -
RXN0-5100 | a DNA segment: <-> a DNA segment in reverse orientation: | CCO-CYTOSOL | - | - | -
23S rRNA pseudouridine2605 synthase | a 23S rRNA uridine2605: <-> a pseudouridine2605 in 23S rRNA: | CCO-CYTOSOL | - | - | -
2.5.1.63-RXN | S-adenosyl-L-methionine: C15H23N6O5S + fluoride: F -> 5'-deoxy-5'-fluoroadenosine: C10H12N5O3F + L-methionine: C5H11NO2S | CCO-CYTOSOL | - | - | -
PG-II | 2 N-acetylmuramoyl-L-alanyl-D-glutamyl-meso-2,6-diaminopimelyl-D-alanyl-D-alanine-diphosphoundecaprenyl-N-acetylglucosamine: C95H152N8O28P2 -> H+: H + a peptidoglycan dimer (meso-diaminopimelate containing): C135H214N16O49P2 + di-trans,octa-cis-undecaprenyl diphosphate: C55H89O7P2 | CCO-CYTOSOL | - | - | -
5.3.1.23-RXN | S-methyl-5-thio-alpha-D-ribose 1-phosphate: C6H11O7PS -> 5-methylthioribulose-1-phosphate: C6H11O7PS | CCO-CYTOSOL | - | - | -
1.1.1.264-RXN | L-idonate: C6H11O7 + NAD(P)+: -> 5-dehydro-D-gluconate: C6H9O7 + NAD(P)H: + H+: H | CCO-CYTOSOL | - | - | -
RXN0-5131 | an insertion sequence element IS30: <-> an insertion sequence IS30 with integrated transposon: | CCO-CYTOSOL | - | - | -
16S PsiI516 synthase | a 16S rRNA uridine516: <-> a 16S rRNA pseudouridine516: | CCO-CYTOSOL | - | - | -
5.4.2.10-RXN | D-glucosamine 6-phosphate: C6H13NO8P -> D-glucosamine 1-phosphate: C6H13NO8P | CCO-CYTOSOL | - | - | -
2.3.1.157-RXN | D-glucosamine 1-phosphate: C6H13NO8P + acetyl-CoA: C23H34N7O17P3S -> H+: H + N-acetyl-alpha-D-glucosamine 1-phosphate: C8H14NO9P + coenzyme A: C21H32N7O16P3S | CCO-CYTOSOL | - | - | -
3-DEHYDROQUINATE-SYNTHASE-RXN | 3-deoxy-D-arabino-heptulosonate-7-phosphate: C7H10O10P -> 3-dehydroquinate: C7H9O6 + phosphate: HO4P | CCO-CYTOSOL | - | - | -
3-DEHYDROQUINATE-DEHYDRATASE-RXN | 3-dehydroquinate: C7H9O6 -> H2O: H2O + 3-dehydroshikimate: C7H7O5 | CCO-CYTOSOL | - | - | -
Peptidylproline cis-trans-isomerase | peptidylproline (omega = 180): <-> peptidylproline (omega = 0): | CCO-CYTOSOL | - | - | -
4.2.1.61-RXN | an (R)-3-hydroxypalmitoyl-[acp]: -> H2O: H2O + a trans hexadecenoyl-[acp]: | CCO-CYTOSOL | - | - | -
PSUI | a tRNA uridine38-40: <-> a pseudouridine38-40 in tRNA: | CCO-CYTOSOL | - | - | -
4.2.1.59-RXN | a (R)-3-hydroxyoctanoyl-[acp]: -> a trans oct-2-enoyl-[acp]: + H2O: H2O | CCO-CYTOSOL | - | - | -
3.4.11.2-RXN | a polypeptide: <-> 2 a polypeptide: | CCO-CYTOSOL | - | - | -
3.4.11.2-RXN | a polypeptide: <-> 2 a polypeptide: | CCO-CYTOSOL | - | - | -
2.4.1.129-RXN | a peptidoglycan: C95H152N8O28P2 + N-acetylmuramoyl-L-alanyl-D-glutamyl-L-lysyl-D-alanyl-D-alanine-diphosphoundecaprenyl-N-acetylglucosamine: C94H153N8O26P2 -> di-trans,octa-cis-undecaprenyl diphosphate: C55H89O7P2 + a peptidoglycan: C95H152N8O28P2 | CCO-CYTOSOL | - | - | -